1CMET2-PWY, PWY-2201 in an organism or community that the file does not name
Subsystem of Generated from BioCyc Pathway/Genome Database (djinnome/ypes214092cyc), a genome-scale metabolic model of an organism or community that the file does not name. It holds 3 reactions and 3 genes.

1. glycine synthase (GCVMULTI-RXN)
   glycine + tetrahydrofolate + NAD+ → 5,10-methylenetetrahydrofolate + ammonium + CO2 + NADH  (CCO-CYTOSOL)

2. 1.5.1.20-RXN (_1.5.1.20-RXN)
   5,10-methylenetetrahydrofolate + H+ + NADH → 5-methyl-tetrahydrofolate + NAD+  (CCO-CYTOSOL)
   Genes: (YPO0287) or (YPO0117)

3. 5-FORMYL-THF-CYCLO-LIGASE-RXN (_5-FORMYL-THF-CYCLO-LIGASE-RXN), EC 6.3.3.2
   5-formyl-tetrahydrofolate + ATP → 5,10-methenyltetrahydrofolate + ADP + phosphate  (CCO-CYTOSOL)
   Genes: YPO0913